EC_HMR (SysBioChalmers/EnzymeConstrained_humanModels): Transport (part 90 of 100)
Organism: Homo sapiens
22879 reactions.
The model file names no subsystems; reactions are grouped by the subsystem or pathway that their identifiers have in BiGG, VMH, KEGG or MetaCyc, so a group may be only a fragment of its pathway.

- 4.14594e-07 prot_Q96SL4 [peroxisome] + pmet_HMR_1043_REV [cytosol] → 12(S)-HPETE [cytosol]. (reversible) (No1), no gene assigned.
- 7.03235e-07 prot_P30041 [peroxisome] + pmet_HMR_1043_REV [cytosol] → 12(S)-HPETE [cytosol]. (reversible) (No2), no gene assigned.
- 4.14594e-07 prot_Q8TED1 [peroxisome] + pmet_HMR_1043_REV [cytosol] → 12(S)-HPETE [cytosol]. (reversible) (No3), no gene assigned.
- 3.0525e-06 prot_P36969 [peroxisome] + pmet_HMR_1043_REV [cytosol] → 12(S)-HPETE [cytosol]. (reversible) (No4), no gene assigned.
- 4.14594e-07 prot_P18283 [peroxisome] + pmet_HMR_1043_REV [cytosol] → 12(S)-HPETE [cytosol]. (reversible) (No5), no gene assigned.
- 4.14594e-07 prot_P22352 [peroxisome] + pmet_HMR_1043_REV [cytosol] → 12(S)-HPETE [cytosol]. (reversible) (No6), no gene assigned.
- 4.14594e-07 prot_O75715 [peroxisome] + pmet_HMR_1043_REV [cytosol] → 12(S)-HPETE [cytosol]. (reversible) (No7), no gene assigned.
- 4.14594e-07 prot_Q98234 [peroxisome] + pmet_HMR_1043_REV [cytosol] → 12(S)-HPETE [cytosol]. (reversible) (No8), no gene assigned.
- 4.14594e-07 prot_Q96SL4 [peroxisome] + pmet_HMR_1045_REV [extracellular] → 12(S)-HPETE [extracellular]. (reversible) (No1), no gene assigned.
- 7.03235e-07 prot_P30041 [peroxisome] + pmet_HMR_1045_REV [extracellular] → 12(S)-HPETE [extracellular]. (reversible) (No2), no gene assigned.
- 4.14594e-07 prot_Q8TED1 [peroxisome] + pmet_HMR_1045_REV [extracellular] → 12(S)-HPETE [extracellular]. (reversible) (No3), no gene assigned.
- 3.0525e-06 prot_P36969 [peroxisome] + pmet_HMR_1045_REV [extracellular] → 12(S)-HPETE [extracellular]. (reversible) (No4), no gene assigned.
- 4.14594e-07 prot_P18283 [peroxisome] + pmet_HMR_1045_REV [extracellular] → 12(S)-HPETE [extracellular]. (reversible) (No5), no gene assigned.
- 4.14594e-07 prot_P22352 [peroxisome] + pmet_HMR_1045_REV [extracellular] → 12(S)-HPETE [extracellular]. (reversible) (No6), no gene assigned.
- 4.14594e-07 prot_O75715 [peroxisome] + pmet_HMR_1045_REV [extracellular] → 12(S)-HPETE [extracellular]. (reversible) (No7), no gene assigned.
- 4.14594e-07 prot_Q98234 [peroxisome] + pmet_HMR_1045_REV [extracellular] → 12(S)-HPETE [extracellular]. (reversible) (No8), no gene assigned.
- 4.14594e-07 prot_Q96SL4 [peroxisome] + pmet_HMR_1049_REV [endoplasmic reticulum] → 12(S)-HPETE [endoplasmic reticulum]. (reversible) (No1), no gene assigned.
- 7.03235e-07 prot_P30041 [peroxisome] + pmet_HMR_1049_REV [endoplasmic reticulum] → 12(S)-HPETE [endoplasmic reticulum]. (reversible) (No2), no gene assigned.
- 4.14594e-07 prot_Q8TED1 [peroxisome] + pmet_HMR_1049_REV [endoplasmic reticulum] → 12(S)-HPETE [endoplasmic reticulum]. (reversible) (No3), no gene assigned.
- 3.0525e-06 prot_P36969 [peroxisome] + pmet_HMR_1049_REV [endoplasmic reticulum] → 12(S)-HPETE [endoplasmic reticulum]. (reversible) (No4), no gene assigned.
- 4.14594e-07 prot_P18283 [peroxisome] + pmet_HMR_1049_REV [endoplasmic reticulum] → 12(S)-HPETE [endoplasmic reticulum]. (reversible) (No5), no gene assigned.
- 4.14594e-07 prot_P22352 [peroxisome] + pmet_HMR_1049_REV [endoplasmic reticulum] → 12(S)-HPETE [endoplasmic reticulum]. (reversible) (No6), no gene assigned.
- 4.14594e-07 prot_O75715 [peroxisome] + pmet_HMR_1049_REV [endoplasmic reticulum] → 12(S)-HPETE [endoplasmic reticulum]. (reversible) (No7), no gene assigned.
- 4.14594e-07 prot_Q98234 [peroxisome] + pmet_HMR_1049_REV [endoplasmic reticulum] → 12(S)-HPETE [endoplasmic reticulum]. (reversible) (No8), no gene assigned.
- 2.89352e-08 prot_P10620 [peroxisome] + pmet_HMR_1050_REV [cytosol] → GSH [cytosol] + hepoxilin A3 [cytosol]. (reversible) (No1), no gene assigned.
- 0.000479837 prot_Q9H4Y5 [peroxisome] + pmet_HMR_1050_REV [cytosol] → GSH [cytosol] + hepoxilin A3 [cytosol]. (reversible) (No2), no gene assigned.
- 2.89352e-08 prot_P09211 [peroxisome] + pmet_HMR_1050_REV [cytosol] → GSH [cytosol] + hepoxilin A3 [cytosol]. (reversible) (No3), no gene assigned.
- 2.89352e-08 prot_Q99735 [peroxisome] + pmet_HMR_1050_REV [cytosol] → GSH [cytosol] + hepoxilin A3 [cytosol]. (reversible) (No4), no gene assigned.
- 2.89352e-08 prot_P0CG30 [peroxisome] + pmet_HMR_1050_REV [cytosol] → GSH [cytosol] + hepoxilin A3 [cytosol]. (reversible) (No5), no gene assigned.
- 2.89352e-08 prot_O43708 [peroxisome] + pmet_HMR_1050_REV [cytosol] → GSH [cytosol] + hepoxilin A3 [cytosol]. (reversible) (No6), no gene assigned.
- 2.89352e-08 prot_P09488 [peroxisome] + pmet_HMR_1050_REV [cytosol] → GSH [cytosol] + hepoxilin A3 [cytosol]. (reversible) (No7), no gene assigned.
- 2.89352e-08 prot_P46439 [peroxisome] + pmet_HMR_1050_REV [cytosol] → GSH [cytosol] + hepoxilin A3 [cytosol]. (reversible) (No8), no gene assigned.
- 2.89352e-08 prot_P21266 [peroxisome] + pmet_HMR_1050_REV [cytosol] → GSH [cytosol] + hepoxilin A3 [cytosol]. (reversible) (No9), no gene assigned.
- 2.89352e-08 prot_O14880 [peroxisome] + pmet_HMR_1050_REV [cytosol] → GSH [cytosol] + hepoxilin A3 [cytosol]. (reversible) (No10), no gene assigned.
- 3.7037e-06 prot_O14684 [peroxisome] + pmet_HMR_1050_REV [cytosol] → GSH [cytosol] + hepoxilin A3 [cytosol]. (reversible) (No11), no gene assigned.
- 0.000479837 prot_P78417 [peroxisome] + pmet_HMR_1050_REV [cytosol] → GSH [cytosol] + hepoxilin A3 [cytosol]. (reversible) (No12), no gene assigned.
- 2.89352e-08 prot_O60760 [peroxisome] + pmet_HMR_1050_REV [cytosol] → GSH [cytosol] + hepoxilin A3 [cytosol]. (reversible) (No13), no gene assigned.
- 2.89352e-08 prot_Q03013 [peroxisome] + pmet_HMR_1050_REV [cytosol] → GSH [cytosol] + hepoxilin A3 [cytosol]. (reversible) (No14), no gene assigned.
- 2.89352e-08 prot_O15217 [peroxisome] + pmet_HMR_1050_REV [cytosol] → GSH [cytosol] + hepoxilin A3 [cytosol]. (reversible) (No15), no gene assigned.
- 2.89352e-08 prot_Q16772 [peroxisome] + pmet_HMR_1050_REV [cytosol] → GSH [cytosol] + hepoxilin A3 [cytosol]. (reversible) (No16), no gene assigned.
- 2.89352e-08 prot_Q7RTV2 [peroxisome] + pmet_HMR_1050_REV [cytosol] → GSH [cytosol] + hepoxilin A3 [cytosol]. (reversible) (No17), no gene assigned.
- 2.89352e-08 prot_Q9Y2Q3 [peroxisome] + pmet_HMR_1050_REV [cytosol] → GSH [cytosol] + hepoxilin A3 [cytosol]. (reversible) (No18), no gene assigned.
- 2.89352e-08 prot_P28161 [peroxisome] + pmet_HMR_1050_REV [cytosol] → GSH [cytosol] + hepoxilin A3 [cytosol]. (reversible) (No19), no gene assigned.
- 2.89352e-08 prot_P08263 [peroxisome] + pmet_HMR_1050_REV [cytosol] → GSH [cytosol] + hepoxilin A3 [cytosol]. (reversible) (No20), no gene assigned.
- 2.89352e-08 prot_P09210 [peroxisome] + pmet_HMR_1050_REV [cytosol] → GSH [cytosol] + hepoxilin A3 [cytosol]. (reversible) (No21), no gene assigned.
- 2.89352e-08 prot_P10620 [peroxisome] + pmet_HMR_1053_REV [endoplasmic reticulum] → GSH [endoplasmic reticulum] + hepoxilin A3 [endoplasmic reticulum]. (reversible) (No1), no gene assigned.
- 0.000479837 prot_Q9H4Y5 [peroxisome] + pmet_HMR_1053_REV [endoplasmic reticulum] → GSH [endoplasmic reticulum] + hepoxilin A3 [endoplasmic reticulum]. (reversible) (No2), no gene assigned.
- 2.89352e-08 prot_P09211 [peroxisome] + pmet_HMR_1053_REV [endoplasmic reticulum] → GSH [endoplasmic reticulum] + hepoxilin A3 [endoplasmic reticulum]. (reversible) (No3), no gene assigned.
- 2.89352e-08 prot_Q99735 [peroxisome] + pmet_HMR_1053_REV [endoplasmic reticulum] → GSH [endoplasmic reticulum] + hepoxilin A3 [endoplasmic reticulum]. (reversible) (No4), no gene assigned.
- 2.89352e-08 prot_P0CG30 [peroxisome] + pmet_HMR_1053_REV [endoplasmic reticulum] → GSH [endoplasmic reticulum] + hepoxilin A3 [endoplasmic reticulum]. (reversible) (No5), no gene assigned.
- 2.89352e-08 prot_O43708 [peroxisome] + pmet_HMR_1053_REV [endoplasmic reticulum] → GSH [endoplasmic reticulum] + hepoxilin A3 [endoplasmic reticulum]. (reversible) (No6), no gene assigned.
- 2.89352e-08 prot_P09488 [peroxisome] + pmet_HMR_1053_REV [endoplasmic reticulum] → GSH [endoplasmic reticulum] + hepoxilin A3 [endoplasmic reticulum]. (reversible) (No7), no gene assigned.
- 2.89352e-08 prot_P46439 [peroxisome] + pmet_HMR_1053_REV [endoplasmic reticulum] → GSH [endoplasmic reticulum] + hepoxilin A3 [endoplasmic reticulum]. (reversible) (No8), no gene assigned.
- 2.89352e-08 prot_P21266 [peroxisome] + pmet_HMR_1053_REV [endoplasmic reticulum] → GSH [endoplasmic reticulum] + hepoxilin A3 [endoplasmic reticulum]. (reversible) (No9), no gene assigned.
- 2.89352e-08 prot_O14880 [peroxisome] + pmet_HMR_1053_REV [endoplasmic reticulum] → GSH [endoplasmic reticulum] + hepoxilin A3 [endoplasmic reticulum]. (reversible) (No10), no gene assigned.
- 3.7037e-06 prot_O14684 [peroxisome] + pmet_HMR_1053_REV [endoplasmic reticulum] → GSH [endoplasmic reticulum] + hepoxilin A3 [endoplasmic reticulum]. (reversible) (No11), no gene assigned.
- 0.000479837 prot_P78417 [peroxisome] + pmet_HMR_1053_REV [endoplasmic reticulum] → GSH [endoplasmic reticulum] + hepoxilin A3 [endoplasmic reticulum]. (reversible) (No12), no gene assigned.
- 2.89352e-08 prot_O60760 [peroxisome] + pmet_HMR_1053_REV [endoplasmic reticulum] → GSH [endoplasmic reticulum] + hepoxilin A3 [endoplasmic reticulum]. (reversible) (No13), no gene assigned.
- 2.89352e-08 prot_Q03013 [peroxisome] + pmet_HMR_1053_REV [endoplasmic reticulum] → GSH [endoplasmic reticulum] + hepoxilin A3 [endoplasmic reticulum]. (reversible) (No14), no gene assigned.
- 2.89352e-08 prot_O15217 [peroxisome] + pmet_HMR_1053_REV [endoplasmic reticulum] → GSH [endoplasmic reticulum] + hepoxilin A3 [endoplasmic reticulum]. (reversible) (No15), no gene assigned.
- 2.89352e-08 prot_Q16772 [peroxisome] + pmet_HMR_1053_REV [endoplasmic reticulum] → GSH [endoplasmic reticulum] + hepoxilin A3 [endoplasmic reticulum]. (reversible) (No16), no gene assigned.
- 2.89352e-08 prot_Q7RTV2 [peroxisome] + pmet_HMR_1053_REV [endoplasmic reticulum] → GSH [endoplasmic reticulum] + hepoxilin A3 [endoplasmic reticulum]. (reversible) (No17), no gene assigned.
- 2.89352e-08 prot_Q9Y2Q3 [peroxisome] + pmet_HMR_1053_REV [endoplasmic reticulum] → GSH [endoplasmic reticulum] + hepoxilin A3 [endoplasmic reticulum]. (reversible) (No18), no gene assigned.
- 2.89352e-08 prot_P28161 [peroxisome] + pmet_HMR_1053_REV [endoplasmic reticulum] → GSH [endoplasmic reticulum] + hepoxilin A3 [endoplasmic reticulum]. (reversible) (No19), no gene assigned.
- 2.89352e-08 prot_P08263 [peroxisome] + pmet_HMR_1053_REV [endoplasmic reticulum] → GSH [endoplasmic reticulum] + hepoxilin A3 [endoplasmic reticulum]. (reversible) (No20), no gene assigned.
- 2.89352e-08 prot_P09210 [peroxisome] + pmet_HMR_1053_REV [endoplasmic reticulum] → GSH [endoplasmic reticulum] + hepoxilin A3 [endoplasmic reticulum]. (reversible) (No21), no gene assigned.
- 0.00015015 prot_P34913 [peroxisome] + pmet_HMR_1055_REV [cytosol] → H2O [cytosol] + hepoxilin A3 [cytosol]. (reversible) (No1), no gene assigned.
- 0.000326103 prot_P07099 [peroxisome] + pmet_HMR_1055_REV [cytosol] → H2O [cytosol] + hepoxilin A3 [cytosol]. (reversible) (No2), no gene assigned.
- 0.00015015 prot_P34913 [peroxisome] + pmet_HMR_1057_REV [endoplasmic reticulum] → H2O [endoplasmic reticulum] + hepoxilin A3 [endoplasmic reticulum]. (reversible) (No1), no gene assigned.
- 0.000326103 prot_P07099 [peroxisome] + pmet_HMR_1057_REV [endoplasmic reticulum] → H2O [endoplasmic reticulum] + hepoxilin A3 [endoplasmic reticulum]. (reversible) (No2), no gene assigned.
- 1.73611e-06 prot_Q14914 [peroxisome] + pmet_HMR_1074_REV [cytosol] → 12(S)-HETE [cytosol] + H+ [cytosol] + NADH [cytosol]. (reversible) (No1), no gene assigned.
- 4.78927e-05 prot_Q53GQ0 [peroxisome] + pmet_HMR_1074_REV [cytosol] → 12(S)-HETE [cytosol] + H+ [cytosol] + NADH [cytosol]. (reversible) (No2), no gene assigned.
- 0.000208855 prot_Q5HYJ1 [peroxisome] + pmet_HMR_1074_REV [cytosol] → 12(S)-HETE [cytosol] + H+ [cytosol] + NADH [cytosol]. (reversible) (No3), no gene assigned.
- 1.41723e-07 prot_Q9H6R6 [peroxisome] + pmet_HMR_1088_REV [cytosol] → CoA [cytosol] + N-acetyl-LTE4 [cytosol]. (reversible) (No1), no gene assigned.
- 1.41723e-07 prot_Q5VTY9 [peroxisome] + pmet_HMR_1088_REV [cytosol] → CoA [cytosol] + N-acetyl-LTE4 [cytosol]. (reversible) (No2), no gene assigned.
- 49.1541 prot_Q7L5N7 [peroxisome] + pmet_HMR_1088_REV [cytosol] → CoA [cytosol] + N-acetyl-LTE4 [cytosol]. (reversible) (No3), no gene assigned.
- 1.41723e-07 prot_Q8WUY8 [peroxisome] + pmet_HMR_1088_REV [cytosol] → CoA [cytosol] + N-acetyl-LTE4 [cytosol]. (reversible) (No4), no gene assigned.
- 4.2735e-08 prot_Q9Y371 [peroxisome] + pmet_HMR_1088_REV [cytosol] → CoA [cytosol] + N-acetyl-LTE4 [cytosol]. (reversible) (No5), no gene assigned.
- 1.41723e-07 prot_Q9ULC8 [peroxisome] + pmet_HMR_1088_REV [cytosol] → CoA [cytosol] + N-acetyl-LTE4 [cytosol]. (reversible) (No6), no gene assigned.
- 1.41723e-07 prot_Q9NST1 [peroxisome] + pmet_HMR_1088_REV [cytosol] → CoA [cytosol] + N-acetyl-LTE4 [cytosol]. (reversible) (No7), no gene assigned.
- 1.41723e-07 prot_P41227 [peroxisome] + pmet_HMR_1088_REV [cytosol] → CoA [cytosol] + N-acetyl-LTE4 [cytosol]. (reversible) (No8), no gene assigned.
- 1.41723e-07 prot_Q9H237 [peroxisome] + pmet_HMR_1088_REV [cytosol] → CoA [cytosol] + N-acetyl-LTE4 [cytosol]. (reversible) (No9), no gene assigned.
- 1.41723e-07 prot_Q96MV8 [peroxisome] + pmet_HMR_1088_REV [cytosol] → CoA [cytosol] + N-acetyl-LTE4 [cytosol]. (reversible) (No10), no gene assigned.
- 1.41723e-07 prot_Q8NCC3 [peroxisome] + pmet_HMR_1088_REV [cytosol] → CoA [cytosol] + N-acetyl-LTE4 [cytosol]. (reversible) (No11), no gene assigned.
- 1.41723e-07 prot_Q9UIJ5 [peroxisome] + pmet_HMR_1088_REV [cytosol] → CoA [cytosol] + N-acetyl-LTE4 [cytosol]. (reversible) (No12), no gene assigned.
- 1.41723e-07 prot_O15498 [peroxisome] + pmet_HMR_1088_REV [cytosol] → CoA [cytosol] + N-acetyl-LTE4 [cytosol]. (reversible) (No13), no gene assigned.
- 1.41723e-07 prot_Q9BTE0 [peroxisome] + pmet_HMR_1088_REV [cytosol] → CoA [cytosol] + N-acetyl-LTE4 [cytosol]. (reversible) (No14), no gene assigned.
- 1.41723e-07 prot_Q86UY6 [peroxisome] + pmet_HMR_1088_REV [cytosol] → CoA [cytosol] + N-acetyl-LTE4 [cytosol]. (reversible) (No15), no gene assigned.
- 1.41723e-07 prot_Q6P1A2 [peroxisome] + pmet_HMR_1088_REV [cytosol] → CoA [cytosol] + N-acetyl-LTE4 [cytosol]. (reversible) (No16), no gene assigned.
- 1.41723e-07 prot_Q9GZZ1 [peroxisome] + pmet_HMR_1088_REV [cytosol] → CoA [cytosol] + N-acetyl-LTE4 [cytosol]. (reversible) (No17), no gene assigned.
- 6.49013e-05 prot_Q9H7X0 [peroxisome] + pmet_HMR_1088_REV [cytosol] → CoA [cytosol] + N-acetyl-LTE4 [cytosol]. (reversible) (No18), no gene assigned.
- 1.41723e-07 prot_Q92604 [peroxisome] + pmet_HMR_1088_REV [cytosol] → CoA [cytosol] + N-acetyl-LTE4 [cytosol]. (reversible) (No19), no gene assigned.
- 1.41723e-07 prot_Q96N66 [peroxisome] + pmet_HMR_1088_REV [cytosol] → CoA [cytosol] + N-acetyl-LTE4 [cytosol]. (reversible) (No20), no gene assigned.
- 4.2735e-08 prot_Q9NWW9 [peroxisome] + pmet_HMR_1088_REV [cytosol] → CoA [cytosol] + N-acetyl-LTE4 [cytosol]. (reversible) (No21), no gene assigned.
- 1.41723e-07 prot_Q9H0A0 [peroxisome] + pmet_HMR_1088_REV [cytosol] → CoA [cytosol] + N-acetyl-LTE4 [cytosol]. (reversible) (No22), no gene assigned.
- 1.41723e-07 prot_Q9NPG8 [peroxisome] + pmet_HMR_1088_REV [cytosol] → CoA [cytosol] + N-acetyl-LTE4 [cytosol]. (reversible) (No23), no gene assigned.
- 1.41723e-07 prot_Q5FWF5 [peroxisome] + pmet_HMR_1088_REV [cytosol] → CoA [cytosol] + N-acetyl-LTE4 [cytosol]. (reversible) (No24), no gene assigned.
- 1.41723e-07 prot_Q6ZWT7 [peroxisome] + pmet_HMR_1088_REV [cytosol] → CoA [cytosol] + N-acetyl-LTE4 [cytosol]. (reversible) (No25), no gene assigned.
- 0.000528765 prot_Q9UHE5 [peroxisome] + pmet_HMR_1088_REV [cytosol] → CoA [cytosol] + N-acetyl-LTE4 [cytosol]. (reversible) (No26), no gene assigned.
- 1.41723e-07 prot_Q9Y234 [peroxisome] + pmet_HMR_1088_REV [cytosol] → CoA [cytosol] + N-acetyl-LTE4 [cytosol]. (reversible) (No27), no gene assigned.
- 49.1541 prot_Q8NF37 [peroxisome] + pmet_HMR_1088_REV [cytosol] → CoA [cytosol] + N-acetyl-LTE4 [cytosol]. (reversible) (No28), no gene assigned.
- 1.41723e-07 prot_Q9NXF8 [peroxisome] + pmet_HMR_1088_REV [cytosol] → CoA [cytosol] + N-acetyl-LTE4 [cytosol]. (reversible) (No29), no gene assigned.
- 1.41723e-07 prot_Q9C0B5 [peroxisome] + pmet_HMR_1088_REV [cytosol] → CoA [cytosol] + N-acetyl-LTE4 [cytosol]. (reversible) (No30), no gene assigned.
- 1.41723e-07 prot_Q8WTX9 [peroxisome] + pmet_HMR_1088_REV [cytosol] → CoA [cytosol] + N-acetyl-LTE4 [cytosol]. (reversible) (No31), no gene assigned.
- 1.41723e-07 prot_Q96GR4 [peroxisome] + pmet_HMR_1088_REV [cytosol] → CoA [cytosol] + N-acetyl-LTE4 [cytosol]. (reversible) (No32), no gene assigned.
- 1.41723e-07 prot_Q9NYG2 [peroxisome] + pmet_HMR_1088_REV [cytosol] → CoA [cytosol] + N-acetyl-LTE4 [cytosol]. (reversible) (No33), no gene assigned.
- 1.41723e-07 prot_Q8WVZ1 [peroxisome] + pmet_HMR_1088_REV [cytosol] → CoA [cytosol] + N-acetyl-LTE4 [cytosol]. (reversible) (No34), no gene assigned.
- 1.41723e-07 prot_Q8N8M0 [peroxisome] + pmet_HMR_1088_REV [cytosol] → CoA [cytosol] + N-acetyl-LTE4 [cytosol]. (reversible) (No35), no gene assigned.
- 1.41723e-07 prot_Q969W1 [peroxisome] + pmet_HMR_1088_REV [cytosol] → CoA [cytosol] + N-acetyl-LTE4 [cytosol]. (reversible) (No36), no gene assigned.
- 1.41723e-07 prot_Q56NI9 [peroxisome] + pmet_HMR_1088_REV [cytosol] → CoA [cytosol] + N-acetyl-LTE4 [cytosol]. (reversible) (No37), no gene assigned.
- 1.41723e-07 prot_Q6ZNC8 [peroxisome] + pmet_HMR_1088_REV [cytosol] → CoA [cytosol] + N-acetyl-LTE4 [cytosol]. (reversible) (No38), no gene assigned.
- 0.000473485 prot_Q6UWP7 [peroxisome] + pmet_HMR_1088_REV [cytosol] → CoA [cytosol] + N-acetyl-LTE4 [cytosol]. (reversible) (No39), no gene assigned.
- 1.41723e-07 prot_P61599 [peroxisome] + pmet_HMR_1088_REV [cytosol] → CoA [cytosol] + N-acetyl-LTE4 [cytosol]. (reversible) (No40), no gene assigned.
- 1.41723e-07 prot_Q6UX98 [peroxisome] + pmet_HMR_1088_REV [cytosol] → CoA [cytosol] + N-acetyl-LTE4 [cytosol]. (reversible) (No41), no gene assigned.
- 1.41723e-07 prot_Q8IZN3 [peroxisome] + pmet_HMR_1088_REV [cytosol] → CoA [cytosol] + N-acetyl-LTE4 [cytosol]. (reversible) (No42), no gene assigned.
- 1.41723e-07 prot_Q8IVQ6 [peroxisome] + pmet_HMR_1088_REV [cytosol] → CoA [cytosol] + N-acetyl-LTE4 [cytosol]. (reversible) (No43), no gene assigned.
- 1.41723e-07 prot_Q643R3 [peroxisome] + pmet_HMR_1088_REV [cytosol] → CoA [cytosol] + N-acetyl-LTE4 [cytosol]. (reversible) (No44), no gene assigned.
- 1.41723e-07 prot_Q8IUH4 [peroxisome] + pmet_HMR_1088_REV [cytosol] → CoA [cytosol] + N-acetyl-LTE4 [cytosol]. (reversible) (No45), no gene assigned.
- 1.41723e-07 prot_Q8N966 [peroxisome] + pmet_HMR_1088_REV [cytosol] → CoA [cytosol] + N-acetyl-LTE4 [cytosol]. (reversible) (No46), no gene assigned.
- 1.41723e-07 prot_Q96T53 [peroxisome] + pmet_HMR_1088_REV [cytosol] → CoA [cytosol] + N-acetyl-LTE4 [cytosol]. (reversible) (No47), no gene assigned.
- 1.41723e-07 prot_Q5W0Z9 [peroxisome] + pmet_HMR_1088_REV [cytosol] → CoA [cytosol] + N-acetyl-LTE4 [cytosol]. (reversible) (No48), no gene assigned.
- 1.41723e-07 prot_Q6ZPD8 [peroxisome] + pmet_HMR_1088_REV [cytosol] → CoA [cytosol] + N-acetyl-LTE4 [cytosol]. (reversible) (No49), no gene assigned.
- 1.41723e-07 prot_Q8IYP9 [peroxisome] + pmet_HMR_1088_REV [cytosol] → CoA [cytosol] + N-acetyl-LTE4 [cytosol]. (reversible) (No50), no gene assigned.
- 1.41723e-07 prot_Q86VE3 [peroxisome] + pmet_HMR_1088_REV [cytosol] → CoA [cytosol] + N-acetyl-LTE4 [cytosol]. (reversible) (No51), no gene assigned.
- 1.41723e-07 prot_Q8IUH5 [peroxisome] + pmet_HMR_1088_REV [cytosol] → CoA [cytosol] + N-acetyl-LTE4 [cytosol]. (reversible) (No52), no gene assigned.
- 1.41723e-07 prot_Q9Y397 [peroxisome] + pmet_HMR_1088_REV [cytosol] → CoA [cytosol] + N-acetyl-LTE4 [cytosol]. (reversible) (No53), no gene assigned.
- 1.41723e-07 prot_Q9H8X9 [peroxisome] + pmet_HMR_1088_REV [cytosol] → CoA [cytosol] + N-acetyl-LTE4 [cytosol]. (reversible) (No54), no gene assigned.
- 1.41723e-07 prot_Q5SZD4 [peroxisome] + pmet_HMR_1088_REV [cytosol] → CoA [cytosol] + N-acetyl-LTE4 [cytosol]. (reversible) (No55), no gene assigned.
- 1.41723e-07 prot_Q9NUE0 [peroxisome] + pmet_HMR_1088_REV [cytosol] → CoA [cytosol] + N-acetyl-LTE4 [cytosol]. (reversible) (No56), no gene assigned.
- 1.41723e-07 prot_P0C7U3 [peroxisome] + pmet_HMR_1088_REV [cytosol] → CoA [cytosol] + N-acetyl-LTE4 [cytosol]. (reversible) (No57), no gene assigned.
- 1.41723e-07 prot_Q93015 [peroxisome] + pmet_HMR_1088_REV [cytosol] → CoA [cytosol] + N-acetyl-LTE4 [cytosol]. (reversible) (No58), no gene assigned.
- 1.41723e-07 prot_Q9UHF3 [peroxisome] + pmet_HMR_1088_REV [cytosol] → CoA [cytosol] + N-acetyl-LTE4 [cytosol]. (reversible) (No59), no gene assigned.
- 1.41723e-07 prot_Q9H6R6 [peroxisome] + pmet_HMR_1091_REV [nucleus] → CoA [nucleus] + N-acetyl-LTE4 [nucleus]. (reversible) (No1), no gene assigned.
- 1.41723e-07 prot_Q5VTY9 [peroxisome] + pmet_HMR_1091_REV [nucleus] → CoA [nucleus] + N-acetyl-LTE4 [nucleus]. (reversible) (No2), no gene assigned.
- 49.1541 prot_Q7L5N7 [peroxisome] + pmet_HMR_1091_REV [nucleus] → CoA [nucleus] + N-acetyl-LTE4 [nucleus]. (reversible) (No3), no gene assigned.
- 1.41723e-07 prot_Q8WUY8 [peroxisome] + pmet_HMR_1091_REV [nucleus] → CoA [nucleus] + N-acetyl-LTE4 [nucleus]. (reversible) (No4), no gene assigned.
- 4.2735e-08 prot_Q9Y371 [peroxisome] + pmet_HMR_1091_REV [nucleus] → CoA [nucleus] + N-acetyl-LTE4 [nucleus]. (reversible) (No5), no gene assigned.
- 1.41723e-07 prot_Q9ULC8 [peroxisome] + pmet_HMR_1091_REV [nucleus] → CoA [nucleus] + N-acetyl-LTE4 [nucleus]. (reversible) (No6), no gene assigned.
- 1.41723e-07 prot_Q9NST1 [peroxisome] + pmet_HMR_1091_REV [nucleus] → CoA [nucleus] + N-acetyl-LTE4 [nucleus]. (reversible) (No7), no gene assigned.
- 1.41723e-07 prot_P41227 [peroxisome] + pmet_HMR_1091_REV [nucleus] → CoA [nucleus] + N-acetyl-LTE4 [nucleus]. (reversible) (No8), no gene assigned.
- 1.41723e-07 prot_Q9H237 [peroxisome] + pmet_HMR_1091_REV [nucleus] → CoA [nucleus] + N-acetyl-LTE4 [nucleus]. (reversible) (No9), no gene assigned.
- 1.41723e-07 prot_Q96MV8 [peroxisome] + pmet_HMR_1091_REV [nucleus] → CoA [nucleus] + N-acetyl-LTE4 [nucleus]. (reversible) (No10), no gene assigned.
- 1.41723e-07 prot_Q8NCC3 [peroxisome] + pmet_HMR_1091_REV [nucleus] → CoA [nucleus] + N-acetyl-LTE4 [nucleus]. (reversible) (No11), no gene assigned.
- 1.41723e-07 prot_Q9UIJ5 [peroxisome] + pmet_HMR_1091_REV [nucleus] → CoA [nucleus] + N-acetyl-LTE4 [nucleus]. (reversible) (No12), no gene assigned.
- 1.41723e-07 prot_O15498 [peroxisome] + pmet_HMR_1091_REV [nucleus] → CoA [nucleus] + N-acetyl-LTE4 [nucleus]. (reversible) (No13), no gene assigned.
- 1.41723e-07 prot_Q9BTE0 [peroxisome] + pmet_HMR_1091_REV [nucleus] → CoA [nucleus] + N-acetyl-LTE4 [nucleus]. (reversible) (No14), no gene assigned.
- 1.41723e-07 prot_Q86UY6 [peroxisome] + pmet_HMR_1091_REV [nucleus] → CoA [nucleus] + N-acetyl-LTE4 [nucleus]. (reversible) (No15), no gene assigned.
- 1.41723e-07 prot_Q6P1A2 [peroxisome] + pmet_HMR_1091_REV [nucleus] → CoA [nucleus] + N-acetyl-LTE4 [nucleus]. (reversible) (No16), no gene assigned.
- 1.41723e-07 prot_Q9GZZ1 [peroxisome] + pmet_HMR_1091_REV [nucleus] → CoA [nucleus] + N-acetyl-LTE4 [nucleus]. (reversible) (No17), no gene assigned.
- 6.49013e-05 prot_Q9H7X0 [peroxisome] + pmet_HMR_1091_REV [nucleus] → CoA [nucleus] + N-acetyl-LTE4 [nucleus]. (reversible) (No18), no gene assigned.
- 1.41723e-07 prot_Q92604 [peroxisome] + pmet_HMR_1091_REV [nucleus] → CoA [nucleus] + N-acetyl-LTE4 [nucleus]. (reversible) (No19), no gene assigned.
- 1.41723e-07 prot_Q96N66 [peroxisome] + pmet_HMR_1091_REV [nucleus] → CoA [nucleus] + N-acetyl-LTE4 [nucleus]. (reversible) (No20), no gene assigned.
- 4.2735e-08 prot_Q9NWW9 [peroxisome] + pmet_HMR_1091_REV [nucleus] → CoA [nucleus] + N-acetyl-LTE4 [nucleus]. (reversible) (No21), no gene assigned.
- 1.41723e-07 prot_Q9H0A0 [peroxisome] + pmet_HMR_1091_REV [nucleus] → CoA [nucleus] + N-acetyl-LTE4 [nucleus]. (reversible) (No22), no gene assigned.
- 1.41723e-07 prot_Q9NPG8 [peroxisome] + pmet_HMR_1091_REV [nucleus] → CoA [nucleus] + N-acetyl-LTE4 [nucleus]. (reversible) (No23), no gene assigned.
- 1.41723e-07 prot_Q5FWF5 [peroxisome] + pmet_HMR_1091_REV [nucleus] → CoA [nucleus] + N-acetyl-LTE4 [nucleus]. (reversible) (No24), no gene assigned.
- 1.41723e-07 prot_Q6ZWT7 [peroxisome] + pmet_HMR_1091_REV [nucleus] → CoA [nucleus] + N-acetyl-LTE4 [nucleus]. (reversible) (No25), no gene assigned.
- 0.000528765 prot_Q9UHE5 [peroxisome] + pmet_HMR_1091_REV [nucleus] → CoA [nucleus] + N-acetyl-LTE4 [nucleus]. (reversible) (No26), no gene assigned.
- 1.41723e-07 prot_Q9Y234 [peroxisome] + pmet_HMR_1091_REV [nucleus] → CoA [nucleus] + N-acetyl-LTE4 [nucleus]. (reversible) (No27), no gene assigned.
- 49.1541 prot_Q8NF37 [peroxisome] + pmet_HMR_1091_REV [nucleus] → CoA [nucleus] + N-acetyl-LTE4 [nucleus]. (reversible) (No28), no gene assigned.
- 1.41723e-07 prot_Q9NXF8 [peroxisome] + pmet_HMR_1091_REV [nucleus] → CoA [nucleus] + N-acetyl-LTE4 [nucleus]. (reversible) (No29), no gene assigned.
- 1.41723e-07 prot_Q9C0B5 [peroxisome] + pmet_HMR_1091_REV [nucleus] → CoA [nucleus] + N-acetyl-LTE4 [nucleus]. (reversible) (No30), no gene assigned.
- 1.41723e-07 prot_Q8WTX9 [peroxisome] + pmet_HMR_1091_REV [nucleus] → CoA [nucleus] + N-acetyl-LTE4 [nucleus]. (reversible) (No31), no gene assigned.
- 1.41723e-07 prot_Q96GR4 [peroxisome] + pmet_HMR_1091_REV [nucleus] → CoA [nucleus] + N-acetyl-LTE4 [nucleus]. (reversible) (No32), no gene assigned.
- 1.41723e-07 prot_Q9NYG2 [peroxisome] + pmet_HMR_1091_REV [nucleus] → CoA [nucleus] + N-acetyl-LTE4 [nucleus]. (reversible) (No33), no gene assigned.
- 1.41723e-07 prot_Q8WVZ1 [peroxisome] + pmet_HMR_1091_REV [nucleus] → CoA [nucleus] + N-acetyl-LTE4 [nucleus]. (reversible) (No34), no gene assigned.
- 1.41723e-07 prot_Q8N8M0 [peroxisome] + pmet_HMR_1091_REV [nucleus] → CoA [nucleus] + N-acetyl-LTE4 [nucleus]. (reversible) (No35), no gene assigned.
- 1.41723e-07 prot_Q969W1 [peroxisome] + pmet_HMR_1091_REV [nucleus] → CoA [nucleus] + N-acetyl-LTE4 [nucleus]. (reversible) (No36), no gene assigned.
- 1.41723e-07 prot_Q56NI9 [peroxisome] + pmet_HMR_1091_REV [nucleus] → CoA [nucleus] + N-acetyl-LTE4 [nucleus]. (reversible) (No37), no gene assigned.
- 1.41723e-07 prot_Q6ZNC8 [peroxisome] + pmet_HMR_1091_REV [nucleus] → CoA [nucleus] + N-acetyl-LTE4 [nucleus]. (reversible) (No38), no gene assigned.
- 0.000473485 prot_Q6UWP7 [peroxisome] + pmet_HMR_1091_REV [nucleus] → CoA [nucleus] + N-acetyl-LTE4 [nucleus]. (reversible) (No39), no gene assigned.
- 1.41723e-07 prot_P61599 [peroxisome] + pmet_HMR_1091_REV [nucleus] → CoA [nucleus] + N-acetyl-LTE4 [nucleus]. (reversible) (No40), no gene assigned.
- 1.41723e-07 prot_Q6UX98 [peroxisome] + pmet_HMR_1091_REV [nucleus] → CoA [nucleus] + N-acetyl-LTE4 [nucleus]. (reversible) (No41), no gene assigned.
- 1.41723e-07 prot_Q8IZN3 [peroxisome] + pmet_HMR_1091_REV [nucleus] → CoA [nucleus] + N-acetyl-LTE4 [nucleus]. (reversible) (No42), no gene assigned.
- 1.41723e-07 prot_Q8IVQ6 [peroxisome] + pmet_HMR_1091_REV [nucleus] → CoA [nucleus] + N-acetyl-LTE4 [nucleus]. (reversible) (No43), no gene assigned.
- 1.41723e-07 prot_Q643R3 [peroxisome] + pmet_HMR_1091_REV [nucleus] → CoA [nucleus] + N-acetyl-LTE4 [nucleus]. (reversible) (No44), no gene assigned.
- 1.41723e-07 prot_Q8IUH4 [peroxisome] + pmet_HMR_1091_REV [nucleus] → CoA [nucleus] + N-acetyl-LTE4 [nucleus]. (reversible) (No45), no gene assigned.
- 1.41723e-07 prot_Q8N966 [peroxisome] + pmet_HMR_1091_REV [nucleus] → CoA [nucleus] + N-acetyl-LTE4 [nucleus]. (reversible) (No46), no gene assigned.
- 1.41723e-07 prot_Q96T53 [peroxisome] + pmet_HMR_1091_REV [nucleus] → CoA [nucleus] + N-acetyl-LTE4 [nucleus]. (reversible) (No47), no gene assigned.
- 1.41723e-07 prot_Q5W0Z9 [peroxisome] + pmet_HMR_1091_REV [nucleus] → CoA [nucleus] + N-acetyl-LTE4 [nucleus]. (reversible) (No48), no gene assigned.
- 1.41723e-07 prot_Q6ZPD8 [peroxisome] + pmet_HMR_1091_REV [nucleus] → CoA [nucleus] + N-acetyl-LTE4 [nucleus]. (reversible) (No49), no gene assigned.
- 1.41723e-07 prot_Q8IYP9 [peroxisome] + pmet_HMR_1091_REV [nucleus] → CoA [nucleus] + N-acetyl-LTE4 [nucleus]. (reversible) (No50), no gene assigned.
- 1.41723e-07 prot_Q86VE3 [peroxisome] + pmet_HMR_1091_REV [nucleus] → CoA [nucleus] + N-acetyl-LTE4 [nucleus]. (reversible) (No51), no gene assigned.
- 1.41723e-07 prot_Q8IUH5 [peroxisome] + pmet_HMR_1091_REV [nucleus] → CoA [nucleus] + N-acetyl-LTE4 [nucleus]. (reversible) (No52), no gene assigned.
- 1.41723e-07 prot_Q9Y397 [peroxisome] + pmet_HMR_1091_REV [nucleus] → CoA [nucleus] + N-acetyl-LTE4 [nucleus]. (reversible) (No53), no gene assigned.
- 1.41723e-07 prot_Q9H8X9 [peroxisome] + pmet_HMR_1091_REV [nucleus] → CoA [nucleus] + N-acetyl-LTE4 [nucleus]. (reversible) (No54), no gene assigned.
- 1.41723e-07 prot_Q5SZD4 [peroxisome] + pmet_HMR_1091_REV [nucleus] → CoA [nucleus] + N-acetyl-LTE4 [nucleus]. (reversible) (No55), no gene assigned.
- 1.41723e-07 prot_Q9NUE0 [peroxisome] + pmet_HMR_1091_REV [nucleus] → CoA [nucleus] + N-acetyl-LTE4 [nucleus]. (reversible) (No56), no gene assigned.
- 1.41723e-07 prot_P0C7U3 [peroxisome] + pmet_HMR_1091_REV [nucleus] → CoA [nucleus] + N-acetyl-LTE4 [nucleus]. (reversible) (No57), no gene assigned.
- 1.41723e-07 prot_Q93015 [peroxisome] + pmet_HMR_1091_REV [nucleus] → CoA [nucleus] + N-acetyl-LTE4 [nucleus]. (reversible) (No58), no gene assigned.
- 1.41723e-07 prot_Q9UHF3 [peroxisome] + pmet_HMR_1091_REV [nucleus] → CoA [nucleus] + N-acetyl-LTE4 [nucleus]. (reversible) (No59), no gene assigned.
- 0.0335886 prot_P09917 [peroxisome] + pmet_HMR_1093_REV [cytosol] → 5,6-epoxytetraene [cytosol] + H2O [cytosol] + NADP+ [cytosol]. (reversible) (No1), no gene assigned.
- 5.55556e-05 prot_P18054 [peroxisome] + pmet_HMR_1093_REV [cytosol] → 5,6-epoxytetraene [cytosol] + H2O [cytosol] + NADP+ [cytosol]. (reversible) (No2), no gene assigned.
- 3.85802e-09 prot_Q9BPX1 [peroxisome] + pmet_HMR_1098_REV [cytosol] → 13,14-dihydro-15-oxo-lipoxin A4 [cytosol] + NADP+ [cytosol]. (reversible) (No1), no gene assigned.
- 13,14-dihydro-15-oxo-lipoxin A4 [cytosol] + H+ [cytosol] + NADPH [cytosol] + 5.55556e-06 prot_P15428 [peroxisome] → 13,14-dihydro-lipoxin A4 [cytosol] + NADP+ [cytosol]. (No1), no gene assigned.
- 13,14-dihydro-lipoxin A4 [cytosol] + NADP+ [cytosol] + 5.55556e-06 prot_P15428 [peroxisome] → 13,14-dihydro-15-oxo-lipoxin A4 [cytosol] + H+ [cytosol] + NADPH [cytosol]. (reversible) (No1), no gene assigned.
- 0.000972668 prot_Q9H2F3 [peroxisome] + pmet_HMR_1098_REV [cytosol] → 13,14-dihydro-15-oxo-lipoxin A4 [cytosol] + NADP+ [cytosol]. (reversible) (No2), no gene assigned.
- 3.85802e-09 prot_Q13268 [peroxisome] + pmet_HMR_1098_REV [cytosol] → 13,14-dihydro-15-oxo-lipoxin A4 [cytosol] + NADP+ [cytosol]. (reversible) (No3), no gene assigned.
- 3.85802e-09 prot_Q9BUP3 [peroxisome] + pmet_HMR_1098_REV [cytosol] → 13,14-dihydro-15-oxo-lipoxin A4 [cytosol] + NADP+ [cytosol]. (reversible) (No4), no gene assigned.
- 0.00187688 prot_Q92506 [peroxisome] + pmet_HMR_1098_REV [cytosol] → 13,14-dihydro-15-oxo-lipoxin A4 [cytosol] + NADP+ [cytosol]. (reversible) (No5), no gene assigned.
- 0.000925926 prot_Q8IZV5 [peroxisome] + pmet_HMR_1098_REV [cytosol] → 13,14-dihydro-15-oxo-lipoxin A4 [cytosol] + NADP+ [cytosol]. (reversible) (No6), no gene assigned.
- 3.85802e-09 prot_Q5I0G3 [peroxisome] + pmet_HMR_1098_REV [cytosol] → 13,14-dihydro-15-oxo-lipoxin A4 [cytosol] + NADP+ [cytosol]. (reversible) (No7), no gene assigned.
- 3.85802e-09 prot_Q96NR8 [peroxisome] + pmet_HMR_1098_REV [cytosol] → 13,14-dihydro-15-oxo-lipoxin A4 [cytosol] + NADP+ [cytosol]. (reversible) (No8), no gene assigned.
- 3.85802e-09 prot_Q8N4T8 [peroxisome] + pmet_HMR_1098_REV [cytosol] → 13,14-dihydro-15-oxo-lipoxin A4 [cytosol] + NADP+ [cytosol]. (reversible) (No9), no gene assigned.
- 3.85802e-09 prot_Q13363 [peroxisome] + pmet_HMR_1098_REV [cytosol] → 13,14-dihydro-15-oxo-lipoxin A4 [cytosol] + NADP+ [cytosol]. (reversible) (No10), no gene assigned.
- 3.85802e-09 prot_Q8NBN7 [peroxisome] + pmet_HMR_1098_REV [cytosol] → 13,14-dihydro-15-oxo-lipoxin A4 [cytosol] + NADP+ [cytosol]. (reversible) (No11), no gene assigned.
- 0.000925926 prot_Q9BUT1 [peroxisome] + pmet_HMR_1098_REV [cytosol] → 13,14-dihydro-15-oxo-lipoxin A4 [cytosol] + NADP+ [cytosol]. (reversible) (No12), no gene assigned.
- 3.85802e-09 prot_Q7Z5J1 [peroxisome] + pmet_HMR_1098_REV [cytosol] → 13,14-dihydro-15-oxo-lipoxin A4 [cytosol] + NADP+ [cytosol]. (reversible) (No13), no gene assigned.
- 3.85802e-09 prot_Q8NEX9 [peroxisome] + pmet_HMR_1098_REV [cytosol] → 13,14-dihydro-15-oxo-lipoxin A4 [cytosol] + NADP+ [cytosol]. (reversible) (No14), no gene assigned.
- 0.0138889 prot_Q8N3Y7 [peroxisome] + pmet_HMR_1098_REV [cytosol] → 13,14-dihydro-15-oxo-lipoxin A4 [cytosol] + NADP+ [cytosol]. (reversible) (No15), no gene assigned.
- 3.85802e-09 prot_P80365 [peroxisome] + pmet_HMR_1098_REV [cytosol] → 13,14-dihydro-15-oxo-lipoxin A4 [cytosol] + NADP+ [cytosol]. (reversible) (No16), no gene assigned.
- 3.85802e-09 prot_A6NKP2 [peroxisome] + pmet_HMR_1098_REV [cytosol] → 13,14-dihydro-15-oxo-lipoxin A4 [cytosol] + NADP+ [cytosol]. (reversible) (No17), no gene assigned.
- 3.85802e-09 prot_Q8WUS8 [peroxisome] + pmet_HMR_1098_REV [cytosol] → 13,14-dihydro-15-oxo-lipoxin A4 [cytosol] + NADP+ [cytosol]. (reversible) (No18), no gene assigned.
- 3.85802e-09 prot_Q9NZC7 [peroxisome] + pmet_HMR_1098_REV [cytosol] → 13,14-dihydro-15-oxo-lipoxin A4 [cytosol] + NADP+ [cytosol]. (reversible) (No19), no gene assigned.
- 0.000474834 prot_Q04828 [peroxisome] + pmet_HMR_1098_REV [cytosol] → 13,14-dihydro-15-oxo-lipoxin A4 [cytosol] + NADP+ [cytosol]. (reversible) (No20), no gene assigned.
- 3.85802e-09 prot_P11766 [peroxisome] + pmet_HMR_1098_REV [cytosol] → 13,14-dihydro-15-oxo-lipoxin A4 [cytosol] + NADP+ [cytosol]. (reversible) (No21), no gene assigned.
- 3.85802e-09 prot_O60218 [peroxisome] + pmet_HMR_1098_REV [cytosol] → 13,14-dihydro-15-oxo-lipoxin A4 [cytosol] + NADP+ [cytosol]. (reversible) (No22), no gene assigned.
- 4.78927e-05 prot_Q8NBQ5 [peroxisome] + pmet_HMR_1098_REV [cytosol] → 13,14-dihydro-15-oxo-lipoxin A4 [cytosol] + NADP+ [cytosol]. (reversible) (No23), no gene assigned.
- 0.0251915 prot_P17516 [peroxisome] + pmet_HMR_1098_REV [cytosol] → 13,14-dihydro-15-oxo-lipoxin A4 [cytosol] + NADP+ [cytosol]. (reversible) (No24), no gene assigned.
- 4.78927e-05 prot_C9JRZ8 [peroxisome] + pmet_HMR_1098_REV [cytosol] → 13,14-dihydro-15-oxo-lipoxin A4 [cytosol] + NADP+ [cytosol]. (reversible) (No25), no gene assigned.
- 3.85802e-09 prot_Q9HBH5 [peroxisome] + pmet_HMR_1098_REV [cytosol] → 13,14-dihydro-15-oxo-lipoxin A4 [cytosol] + NADP+ [cytosol]. (reversible) (No26), no gene assigned.
- 1.12918e-06 prot_Q9BTZ2 [peroxisome] + pmet_HMR_1116_REV [cytosol] → 12-oxo-10,11-dihydro-20-COOH-LTB4 [cytosol] + NADP+ [cytosol]. (reversible) (No1), no gene assigned.
- 0.0059274 prot_P16152 [peroxisome] + pmet_HMR_1116_REV [cytosol] → 12-oxo-10,11-dihydro-20-COOH-LTB4 [cytosol] + NADP+ [cytosol]. (reversible) (No2), no gene assigned.
- 1.12918e-06 prot_O75828 [peroxisome] + pmet_HMR_1116_REV [cytosol] → 12-oxo-10,11-dihydro-20-COOH-LTB4 [cytosol] + NADP+ [cytosol]. (reversible) (No3), no gene assigned.
- 1.12918e-06 prot_Q9BTZ2 [peroxisome] + pmet_HMR_1117_REV [endoplasmic reticulum] → 12-oxo-10,11-dihydro-20-COOH-LTB4 [endoplasmic reticulum] + NADP+ [endoplasmic reticulum]. (reversible) (No1), no gene assigned.
- 0.0059274 prot_P16152 [peroxisome] + pmet_HMR_1117_REV [endoplasmic reticulum] → 12-oxo-10,11-dihydro-20-COOH-LTB4 [endoplasmic reticulum] + NADP+ [endoplasmic reticulum]. (reversible) (No2), no gene assigned.
- 1.12918e-06 prot_O75828 [peroxisome] + pmet_HMR_1117_REV [endoplasmic reticulum] → 12-oxo-10,11-dihydro-20-COOH-LTB4 [endoplasmic reticulum] + NADP+ [endoplasmic reticulum]. (reversible) (No3), no gene assigned.
- 2.89352e-08 prot_P10620 [peroxisome] + pmet_HMR_1119_REV [cytosol] → 12-keto-LTB4 [cytosol] + GSH [cytosol]. (reversible) (No1), no gene assigned.
- 0.000479837 prot_Q9H4Y5 [peroxisome] + pmet_HMR_1119_REV [cytosol] → 12-keto-LTB4 [cytosol] + GSH [cytosol]. (reversible) (No2), no gene assigned.
- 2.89352e-08 prot_P09211 [peroxisome] + pmet_HMR_1119_REV [cytosol] → 12-keto-LTB4 [cytosol] + GSH [cytosol]. (reversible) (No3), no gene assigned.
- 2.89352e-08 prot_Q99735 [peroxisome] + pmet_HMR_1119_REV [cytosol] → 12-keto-LTB4 [cytosol] + GSH [cytosol]. (reversible) (No4), no gene assigned.
- 2.89352e-08 prot_P0CG30 [peroxisome] + pmet_HMR_1119_REV [cytosol] → 12-keto-LTB4 [cytosol] + GSH [cytosol]. (reversible) (No5), no gene assigned.
- 2.89352e-08 prot_O43708 [peroxisome] + pmet_HMR_1119_REV [cytosol] → 12-keto-LTB4 [cytosol] + GSH [cytosol]. (reversible) (No6), no gene assigned.
- 2.89352e-08 prot_P09488 [peroxisome] + pmet_HMR_1119_REV [cytosol] → 12-keto-LTB4 [cytosol] + GSH [cytosol]. (reversible) (No7), no gene assigned.
- 2.89352e-08 prot_P46439 [peroxisome] + pmet_HMR_1119_REV [cytosol] → 12-keto-LTB4 [cytosol] + GSH [cytosol]. (reversible) (No8), no gene assigned.
- 2.89352e-08 prot_P21266 [peroxisome] + pmet_HMR_1119_REV [cytosol] → 12-keto-LTB4 [cytosol] + GSH [cytosol]. (reversible) (No9), no gene assigned.
- 2.89352e-08 prot_O14880 [peroxisome] + pmet_HMR_1119_REV [cytosol] → 12-keto-LTB4 [cytosol] + GSH [cytosol]. (reversible) (No10), no gene assigned.
- 3.7037e-06 prot_O14684 [peroxisome] + pmet_HMR_1119_REV [cytosol] → 12-keto-LTB4 [cytosol] + GSH [cytosol]. (reversible) (No11), no gene assigned.
- 0.000479837 prot_P78417 [peroxisome] + pmet_HMR_1119_REV [cytosol] → 12-keto-LTB4 [cytosol] + GSH [cytosol]. (reversible) (No12), no gene assigned.
- 2.89352e-08 prot_O60760 [peroxisome] + pmet_HMR_1119_REV [cytosol] → 12-keto-LTB4 [cytosol] + GSH [cytosol]. (reversible) (No13), no gene assigned.